AGORA 1.03 Streptococcus sp. 2_1_36FAA: Galactose metabolism
Organism: Streptococcus sp. 2_1_36FAA
8 reactions and 13 genes.

- H2O + Lactose 6-phosphate => 6-Phospho-D-galactose + beta D-glucose in the cytosol. 6-phospho-beta-galactosidase, encoded by 469609.3.peg.1471.
- 6-Phospho-D-galactose <=> D-Tagatose 6-phosphate in the cytosol. galactose-6-phosphate isomerase, encoded by (469609.3.peg.1477 and 469609.3.peg.1478) or (469609.3.peg.1484 and 469609.3.peg.1485).
- D-Glucose 1-phosphate + H+ + UTP <=> Diphosphate + UDPglucose in the cytosol. UTP-Glucose-1-Phosphate Uridylyltransferase, encoded by 469609.3.peg.175.
- UDPglucose <=> UDP-D-galactose(2-) in the cytosol. UDPglucose 4-Epimerase (EC 5.1.3.2), encoded by 469609.3.peg.801 or 469609.3.peg.880.
- (2R,3R,4S,5R,6R)-3,4,5-trihydroxy-6-(hydroxymethyl)oxan-2-yl phosphate + H+ + UTP <=> Diphosphate + UDP-D-galactose(2-) in the cytosol. Galactose-1-Phosphate Uridylyltransferase (EC 2.7.7.10, 2.7.7.64), encoded by 469609.3.peg.881.
- H2O + Lactose => D-Galactose + D-glucose in the cytosol. b-galactosidase (EC 3.2.1.108, 3.2.1.23), encoded by 469609.3.peg.1448.
- ATP + D-Galactose => ADP + (2R,3R,4S,5R,6R)-3,4,5-trihydroxy-6-(hydroxymethyl)oxan-2-yl phosphate + H+ in the cytosol. Galactokinase, encoded by 469609.3.peg.882.
- D-Tagatose 1,6-biphosphate <=> Dihydroxyacetone phosphate + Glyceraldehyde 3-phosphate in the cytosol. Tagatose-bisphosphate aldolase (EC 4.1.2.40), encoded by 469609.3.peg.1475 or 469609.3.peg.1482.